# Nucleotide excision repair - Rhodococcus sp. p52
KEGG pathway rhq03420
Organism: Rhodococcus sp. p52 (Prokaryotes > Bacteria > Actinomycetota > Rhodococcus)
Genes are placed on KEGG's reference pathway by orthology. The organism may not use every step.
Only part of this genome's gene assignments is listed here.
Class: Genetic Information Processing > Replication and repair

Nucleotide excision repair (NER) is a mechanism to recognize and repair bulky DNA damage caused by compounds, environmental carcinogens, and exposure to UV-light. In humans hereditary defects in the NER pathway are linked to at least three diseases: xeroderma pigmentosum (XP), Cockayne syndrome (CS), and trichothiodystrophy (TTD). The repair of damaged DNA involves at least 30 polypeptides within two different sub-pathways of NER known as transcription-coupled repair (TCR-NER) and global genome repair (GGR-NER). TCR refers to the expedited repair of lesions located in the actively transcribed strand of genes by RNA polymerase II (RNAP II). In GGR-NER the first step of damage recognition involves XPC-hHR23B complex together with XPE complex (in prokaryotes, uvrAB complex). The following steps of GGR-NER and TCR-NER are similar.

## Genes
- IM25_20870: DNA ligase (NAD(+)) LigA [K01972; EC 6.5.1.2]
- IM25_19125: DNA polymerase I [K02335; EC 2.7.7.7]
- IM25_10930: ATP-dependent DNA helicase PcrA [K03657; EC 5.6.2.4]
- IM25_21645: ATP-dependent DNA helicase [K03657; EC 5.6.2.4]
- IM25_21675: ATP-dependent DNA helicase [K03657; EC 5.6.2.4]
- IM25_22985: hypothetical protein [K03657; EC 5.6.2.4]
- IM25_11415: transcription-repair coupling factor [K03723; EC 5.6.2.4]
- IM25_10290: helicase [K10843; EC 5.6.2.4]
